One subsystem of Path2Models BMID000000141098, a genome-scale metabolic model of Staphylococcus aureus (strain NCTC 8325): 20 reactions and 17 genes.
The model assigns no subsystems; reactions are grouped by the KEGG pathway of their KEGG reaction, so a group may be only a fragment of its pathway. Arrows are two-way because the pipeline did not curate directions.

1. protoheme IX farnesyltransferase, EC 2.5.1.-
   H2O + heme b + Farnesyl diphosphate <-> diphosphate(3-) + ferroheme o  (intracellular)
   Genes: SAOUHSC_01066

2. R07412
   ferroheme o <-> heme a  (intracellular)
   Genes: SAOUHSC_01065

3. L-glutamate:tRNA(Glu) ligase (AMP-forming), EC 6.1.1.17, 6.1.1.24
   ATP + L-glutamate + tRNA(Glu) <-> diphosphate(3-) + AMP + L-glutamyl-tRNA(Glu)  (intracellular)
   Genes: gltX [SAOUHSC_00509]

4. L-glutamate-semialdehyde: NADP+ oxidoreductase(L-glutamyl-tRNA(Glu)-forming), EC 1.2.1.70
   H(+) + NADPH + L-glutamyl-tRNA(Glu) <-> (S)-4-amino-5-oxopentanoic acid zwitterion + NADP(+) + tRNA(Glu)  (intracellular)
   Genes: hemA [SAOUHSC_01776]

5. (S)-4-Amino-5-oxopentanoate 4,5-aminomutase, EC 5.4.3.8
   5-aminolevulinate <-> (S)-4-amino-5-oxopentanoic acid zwitterion  (intracellular)
   Genes: SAOUHSC_01771 or SAOUHSC_02000

6. protoheme ferro-lyase (protoporphyrin-forming), EC 4.99.1.1
   2 H(+) + heme b <-> Fe(2+) + Protoporphyrin  (intracellular)
   Genes: hemH [SAOUHSC_01961]

7. Fe(II):oxygen oxidoreductase, EC 1.16.3.1
   4 H(+) + 4 Fe(2+) + dioxygen <-> 4 Fe(3+) + 2 H2O  (intracellular)
   Genes: SAOUHSC_02108

8. Hemoglobin:oxygen oxidoreductase (alpha-methylene-oxydizing, hydroxylating), EC 1.14.99.3
   Fe(3+) + 3 H2O + carbon monoxide(1+) + biliverdin(2-) + FAD + globin <-> FADH2 + 3 dioxygen + hemoglobin  (intracellular)
   Genes: SAOUHSC_01089

9. protoporphyrinogen-IX:oxygen oxidoreductase, EC 1.3.3.4
   3 hydrogen peroxide + Protoporphyrin <-> protoporphyrinogen(2-) + 3 dioxygen  (intracellular)
   Genes: SAOUHSC_01960

10. Coproporphyrinogen:oxygen oxidoreductase(decarboxylating), EC 1.3.3.3
   2 H(+) + dioxygen + coproporphyrinogen III(4-) <-> 2 CO(2) + 2 H2O + protoporphyrinogen(2-)  (intracellular)
   Genes: SAOUHSC_01686

11. coproporphyrinogen-III:S-adenosyl-L-methionine oxidoreductase(decarboxylating), EC 1.3.99.22
   2 CO(2) + 2 5'-deoxyadenosine + protoporphyrinogen(2-) + 2 L-methionine zwitterion <-> 2 S-adenosyl-L-methionine + coproporphyrinogen III(4-)  (intracellular)
   Genes: SAOUHSC_01686

12. S-adenosyl-L-methionine:uroporphyrin-III C-methyltransferase, EC 2.1.1.107
   H(+) + 2 S-adenosyl-L-homocysteine + dihydrosirohydrochlorin <-> 2 S-adenosyl-L-methionine + uroporphyrinogen III(8-)  (intracellular)
   Genes: SAOUHSC_02682

13. Uroporphyrinogen-III carboxy-lyase, EC 4.1.1.37
   4 H(+) + uroporphyrinogen III(8-) <-> 4 CO(2) + coproporphyrinogen III(4-)  (intracellular)
   Genes: hemE [SAOUHSC_01962]

14. Uroporphyrinogen I carboxy-lyase, EC 4.1.1.37
   4 H(+) + uroporphyrinogen I <-> 4 CO(2) + coproporphyrinogen I  (intracellular)
   Genes: hemE [SAOUHSC_01962]

15. Hydroxymethylbilane hydro-lyase(cyclizing), EC 4.2.1.75
   H2O + uroporphyrinogen III(8-) <-> preuroporphyrinogen(8-)  (intracellular)
   Genes: SAOUHSC_01773

16. porphobilinogen:(4-[2-carboxyethyl]-3-[carboxymethyl]pyrrol-2-yl)methyltransferase (hydrolysing), EC 2.5.1.61, 4.2.1.24, 4.3.1.8
   H2O + 4 porphobilinogen(1-) <-> 4 NH4(+) + preuroporphyrinogen(8-)  (intracellular)
   Genes: hemC [SAOUHSC_01774]

17. protoporphyrinogen IX:menaquinone oxidoreductase, EC 1.3.5.3
   Protoporphyrin + 3 Menaquinol <-> protoporphyrinogen(2-) + 3 Menaquinone  (intracellular)
   Genes: SAOUHSC_01960

18. S-Adenosyl-L-methionine:uroporphyrin-III C-methyltransferase, EC 4.99.1.4
   H(+) + 2 H(+) + siroheme <-> Fe(2+) + sirohydrochlorin  (intracellular)
   Genes: SAOUHSC_02945

19. S-Adenosyl-L-methionine:uroporphyrin-III C-methyltransferase, EC 1.3.1.76, 2.1.1.107
   H(+) + NADH(2-) + sirohydrochlorin <-> NAD(+) + dihydrosirohydrochlorin  (intracellular)
   Genes: SAOUHSC_02945

20. 5-aminolevulinate hydro-lyase (adding 5-aminolevulinate and cyclizing; porphobilinogen-forming), EC 4.2.1.24
   H(+) + 2 H2O + porphobilinogen(1-) <-> 2 5-aminolevulinate  (intracellular)
   Genes: SAOUHSC_01772

Genes: SAOUHSC_01686, SAOUHSC_01066, hemH, SAOUHSC_02108, SAOUHSC_01960, hemE, SAOUHSC_01773, SAOUHSC_02682, hemC, SAOUHSC_01772, SAOUHSC_01771, SAOUHSC_02000, hemA, SAOUHSC_02945, SAOUHSC_01065, SAOUHSC_01089, gltX

Subsystem: Porphyrin and chlorophyll metabolism